AGORA 1.03 Achromobacter xylosoxidans NBRC 15126 = ATCC 27061: Fatty acid synthesis (part 2 of 2)
Organism: Achromobacter xylosoxidans NBRC 15126 = ATCC 27061
177 reactions and 88 genes.

reaction | equation | compartment | EC | gene rule | PMID
8-methyl-3-hydroxy-decanoyl-ACP hydro-lyase | 8-methyl-3-hydroxy-decanoyl-ACP -> 8-methyl-trans-dec-2-enoyl-ACP + H2O | cytosol | - | g.208127.CDS.2518 | -
8mtdec2eACP[c][e]:nad[c]P+ oxidoreductase (A-specific) | 8-methyl-trans-dec-2-enoyl-ACP + H+ + NADPH -> 8-methyl-decanoyl-ACP + NADP+ | cytosol | - | g.208127.CDS.918 or g.208127.CDS.3467 | -
8-methyl-decanoyl-ACPmalonyl-[acyl-carrier-protein] C-acyltransferase (decarboxylating) | 8-methyl-decanoyl-ACP + H+ + Malonyl-[acyl-carrier protein] -> 10-methyl-3-oxo-dodecanoyl-ACP + acyl carrier protein + CO2 | cytosol | - | g.208127.CDS.1027 and g.208127.CDS.1468 | -
10-methyl-3-oxo-dodecanoyl-ACPNADP+ oxidoreductase | 10-methyl-3-oxo-dodecanoyl-ACP + H+ + NADPH <-> 10-methyl-3-hydroxy-dodecanoyl-ACP + NADP+ | cytosol | - | g.208127.CDS.5806 or g.208127.CDS.5198 or g.208127.CDS.4113 or g.208127.CDS.5255 or g.208127.CDS.4038 or g.208127.CDS.4948 or g.208127.CDS.4999 or g.208127.CDS.377 or g.208127.CDS.2927 or g.208127.CDS.5456 or g.208127.CDS.1092 or g.208127.CDS.4485 or g.208127.CDS.4033 or g.208127.CDS.5315 or g.208127.CDS.1501 or g.208127.CDS.1968 or g.208127.CDS.3026 or g.208127.CDS.4144 or g.208127.CDS.3345 or g.208127.CDS.763 or g.208127.CDS.1771 or g.208127.CDS.2528 or g.208127.CDS.5833 or g.208127.CDS.3129 or g.208127.CDS.1268 or g.208127.CDS.3599 or g.208127.CDS.1132 or g.208127.CDS.3728 or g.208127.CDS.5843 or g.208127.CDS.1721 or g.208127.CDS.5619 | -
10-methyl-3-hydroxy-dodecanoyl-ACP hydro-lyase | 10-methyl-3-hydroxy-dodecanoyl-ACP -> 10-methyl-trans-dodec-2-enoyl-ACP + H2O | cytosol | - | g.208127.CDS.2518 | -
10mtddec2eACP[c][e]:nad[c]P+ oxidoreductase (A-specific) | 10-methyl-trans-dodec-2-enoyl-ACP + H+ + NADPH -> 10-methyl-dodecanoyl-ACP + NADP+ | cytosol | - | g.208127.CDS.3467 or g.208127.CDS.918 | -
10-methyl-dodecanoyl-ACPmalonyl-[acyl-carrier-protein] C-acyltransferase (decarboxylating) | 10-methyl-dodecanoyl-ACP + H+ + Malonyl-[acyl-carrier protein] -> 12-methyl-3-oxo-tetra-decanoyl-ACP + acyl carrier protein + CO2 | cytosol | - | g.208127.CDS.1468 and g.208127.CDS.1027 | -
12-methyl-3-oxo-tetra-decanoyl-ACPNADP+ oxidoreductase | 12-methyl-3-oxo-tetra-decanoyl-ACP + H+ + NADPH <-> 12-methyl-3-hydroxy-tetra-decanoyl-ACP + NADP+ | cytosol | - | g.208127.CDS.1092 or g.208127.CDS.5315 or g.208127.CDS.4485 or g.208127.CDS.4033 or g.208127.CDS.1968 or g.208127.CDS.3026 or g.208127.CDS.4144 or g.208127.CDS.1501 or g.208127.CDS.5198 or g.208127.CDS.5806 or g.208127.CDS.2927 or g.208127.CDS.4999 or g.208127.CDS.377 or g.208127.CDS.5456 or g.208127.CDS.5255 or g.208127.CDS.4113 or g.208127.CDS.4038 or g.208127.CDS.4948 or g.208127.CDS.1132 or g.208127.CDS.3728 or g.208127.CDS.3599 or g.208127.CDS.5619 or g.208127.CDS.5843 or g.208127.CDS.1721 or g.208127.CDS.1771 or g.208127.CDS.5833 or g.208127.CDS.2528 or g.208127.CDS.3345 or g.208127.CDS.763 or g.208127.CDS.1268 or g.208127.CDS.3129 | -
12-methyl-3-hydroxy-tetra-decanoyl-ACP hydro-lyase | 12-methyl-3-hydroxy-tetra-decanoyl-ACP -> 12-methyl-trans-tetra-dec-2-enoyl-ACP + H2O | cytosol | - | g.208127.CDS.2518 | -
12mtmrs2eACP[c][e]:nad[c]P+ oxidoreductase (A-specific) | 12-methyl-trans-tetra-dec-2-enoyl-ACP + H+ + NADPH -> 12-methyl-tetra-decanoyl-ACP + NADP+ | cytosol | - | g.208127.CDS.3467 or g.208127.CDS.918 | -
12-methyl-tetra-decanoyl-ACPmalonyl-[acyl-carrier-protein] C-acyltransferase (decarboxylating) | 12-methyl-tetra-decanoyl-ACP + H+ + Malonyl-[acyl-carrier protein] -> 14-methyl-3-oxo-hexa-decanoyl-ACP + acyl carrier protein + CO2 | cytosol | - | g.208127.CDS.1027 and g.208127.CDS.1468 | -
14-methyl-3-oxo-hexa-decanoyl-ACPNADP+ oxidoreductase | 14-methyl-3-oxo-hexa-decanoyl-ACP + H+ + NADPH <-> 14-methyl-3-hydroxy-hexa-decanoyl-ACP + NADP+ | cytosol | - | g.208127.CDS.4033 or g.208127.CDS.4485 or g.208127.CDS.5315 or g.208127.CDS.1092 or g.208127.CDS.1501 or g.208127.CDS.4144 or g.208127.CDS.3026 or g.208127.CDS.1968 or g.208127.CDS.5806 or g.208127.CDS.5198 or g.208127.CDS.4948 or g.208127.CDS.4038 or g.208127.CDS.5255 or g.208127.CDS.4113 or g.208127.CDS.5456 or g.208127.CDS.377 or g.208127.CDS.2927 or g.208127.CDS.4999 or g.208127.CDS.3599 or g.208127.CDS.3728 or g.208127.CDS.1132 or g.208127.CDS.1721 or g.208127.CDS.5843 or g.208127.CDS.5619 or g.208127.CDS.763 or g.208127.CDS.3345 or g.208127.CDS.2528 or g.208127.CDS.1771 or g.208127.CDS.5833 or g.208127.CDS.3129 or g.208127.CDS.1268 | -
14-methyl-3-hydroxy-hexa-decanoyl-ACP hydro-lyase | 14-methyl-3-hydroxy-hexa-decanoyl-ACP -> 14-methyl-trans-hexa-dec-2-enoyl-ACP + H2O | cytosol | - | g.208127.CDS.2518 | -
14mtpalm2eACP[c][e]:nad[c]P+ oxidoreductase (A-specific) | 14-methyl-trans-hexa-dec-2-enoyl-ACP + H+ + NADPH -> 14-methyl-hexa-decanoyl-ACP + NADP+ | cytosol | - | g.208127.CDS.3467 or g.208127.CDS.918 | -
14-methyl-trans-hexa-dec-2-enoyl-ACPNAD+ oxidoreductase (A-specific) | 14-methyl-trans-hexa-dec-2-enoyl-ACP + H+ + NADH -> 14-methyl-hexa-decanoyl-ACP + NAD+ | cytosol | - | g.208127.CDS.5371 or g.208127.CDS.186 | -
12-methyl-trans-tetra-dec-2-enoyl-ACPNAD+ oxidoreductase (A-specific) | 12-methyl-trans-tetra-dec-2-enoyl-ACP + H+ + NADH -> 12-methyl-tetra-decanoyl-ACP + NAD+ | cytosol | - | g.208127.CDS.186 or g.208127.CDS.5371 | -
10-methyl-trans-dodec-2-enoyl-ACPNAD+ oxidoreductase (A-specific) | 10-methyl-trans-dodec-2-enoyl-ACP + H+ + NADH -> 10-methyl-dodecanoyl-ACP + NAD+ | cytosol | - | g.208127.CDS.5371 or g.208127.CDS.186 | -
8-methyl-trans-dec-2-enoyl-ACPNAD+ oxidoreductase (A-specific) | 8-methyl-trans-dec-2-enoyl-ACP + H+ + NADH -> 8-methyl-decanoyl-ACP + NAD+ | cytosol | - | g.208127.CDS.186 or g.208127.CDS.5371 | -
6-methyl-trans-oct-2-enoyl-ACPNAD+ oxidoreductase (A-specific) | 6-methyl-trans-oct-2-enoyl-ACP + H+ + NADH -> 6-methyl-octanoyl-ACP + NAD+ | cytosol | - | g.208127.CDS.5371 or g.208127.CDS.186 | -
4-methyl-trans-hex-2-enoyl-ACPNAD+ oxidoreductase (A-specific) | 4-methyl-trans-hex-2-enoyl-ACP + H+ + NADH -> 4-methyl-hexanoyl-ACP + NAD+ | cytosol | - | g.208127.CDS.186 or g.208127.CDS.5371 | -
3-hydroxyacyl-CoA dehydratase (3-hydroxyisobutyryl-CoA) | 2-Methylprop-2-enoyl-CoA + H2O -> (S)-3-Hydroxyisobutyryl-CoA | cytosol | 4.2.1.17 | g.208127.CDS.1669 or g.208127.CDS.4807 or g.208127.CDS.4368 or g.208127.CDS.4684 or g.208127.CDS.4153 or g.208127.CDS.2562 or g.208127.CDS.552 or g.208127.CDS.4767 or g.208127.CDS.423 or g.208127.CDS.4828 or g.208127.CDS.725 or g.208127.CDS.4618 or g.208127.CDS.3751 or g.208127.CDS.3546 or g.208127.CDS.4872 or g.208127.CDS.384 or g.208127.CDS.2457 or g.208127.CDS.4495 or g.208127.CDS.4476 or g.208127.CDS.3993 or g.208127.CDS.81 or g.208127.CDS.97 or g.208127.CDS.4779 or g.208127.CDS.4178 | -
2-Methylprop-2-enoyl-CoA (2-Methylbut-2-enoyl-CoA) | 2-methylcrotonoyl-CoA(4-) + H2O <-> (2S,3S)-3-hydroxy-2-methylbutanoyl-CoA(4-) | cytosol | - | g.208127.CDS.4779 or g.208127.CDS.4178 or g.208127.CDS.384 or g.208127.CDS.4495 or g.208127.CDS.2457 or g.208127.CDS.4476 or g.208127.CDS.81 or g.208127.CDS.3993 or g.208127.CDS.97 or g.208127.CDS.3546 or g.208127.CDS.3751 or g.208127.CDS.4872 or g.208127.CDS.725 or g.208127.CDS.4618 or g.208127.CDS.423 or g.208127.CDS.4828 or g.208127.CDS.4684 or g.208127.CDS.4767 or g.208127.CDS.2562 or g.208127.CDS.4153 or g.208127.CDS.552 or g.208127.CDS.4368 or g.208127.CDS.1669 or g.208127.CDS.4807 | -
3-hydroxyacyl-CoA dehydrogenase (2-Methylacetoacetyl-CoA) | (2S,3S)-3-hydroxy-2-methylbutanoyl-CoA(4-) + NAD+ <-> 2-methylacetoacetyl-CoA(4-) + H+ + NADH | cytosol | 1.1.1.178, 1.1.1.35 | ((g.208127.CDS.4618 or g.208127.CDS.2978 or g.208127.CDS.3751 or g.208127.CDS.383 or g.208127.CDS.4872 or g.208127.CDS.4476 or g.208127.CDS.3993 or g.208127.CDS.2059 or g.208127.CDS.4781) and unknown gene) or (g.208127.CDS.4618 or g.208127.CDS.3751 or g.208127.CDS.2978 or g.208127.CDS.383 or g.208127.CDS.4872 or g.208127.CDS.4476 or g.208127.CDS.4781 or g.208127.CDS.3993 or g.208127.CDS.2059) | -
fatty-acid--CoA ligase (tetradecanoate) | ATP + CoA + tetradecanoate (n-C14:0) <-> AMP + Diphosphate + Tetradecanoyl-CoA (n-C14:0CoA) | cytosol | - | g.208127.CDS.60 or g.208127.CDS.2173 or g.208127.CDS.1137 or g.208127.CDS.5880 or g.208127.CDS.4595 or g.208127.CDS.3992 or g.208127.CDS.4824 or g.208127.CDS.3274 or g.208127.CDS.4613 or g.208127.CDS.4810 or g.208127.CDS.5293 or g.208127.CDS.709 or g.208127.CDS.1537 or g.208127.CDS.3720 or g.208127.CDS.5350 or g.208127.CDS.2081 or g.208127.CDS.866 or g.208127.CDS.4536 or g.208127.CDS.3460 | -
fatty-acid--CoA ligase (hexadecanoate) | ATP + CoA + Hexadecanoate (n-C16:0) <-> AMP + Palmitoyl-CoA (n-C16:0CoA) + Diphosphate | cytosol | 6.2.1.3 | g.208127.CDS.5350 or g.208127.CDS.2081 or g.208127.CDS.866 or g.208127.CDS.4536 or g.208127.CDS.3460 or g.208127.CDS.3720 or g.208127.CDS.709 or g.208127.CDS.1537 or g.208127.CDS.5293 or g.208127.CDS.3274 or g.208127.CDS.4810 or g.208127.CDS.4613 or g.208127.CDS.4824 or g.208127.CDS.3992 or g.208127.CDS.5880 or g.208127.CDS.4595 or g.208127.CDS.60 or g.208127.CDS.2173 or g.208127.CDS.1137 | -
Fatty-Acid- Coenzyme A Ligase (Hexadecenoate) | ATP + CoA + Hexadecenoate (n-C16:1) <-> AMP + Hexadecenoyl-CoA (n-C16:1CoA) + Diphosphate | cytosol | - | g.208127.CDS.5293 or g.208127.CDS.709 or g.208127.CDS.1537 or g.208127.CDS.3274 or g.208127.CDS.4810 or g.208127.CDS.4613 or g.208127.CDS.866 or g.208127.CDS.5350 or g.208127.CDS.2081 or g.208127.CDS.3460 or g.208127.CDS.4536 or g.208127.CDS.3720 or g.208127.CDS.2173 or g.208127.CDS.60 or g.208127.CDS.1137 or g.208127.CDS.4824 or g.208127.CDS.5880 or g.208127.CDS.4595 or g.208127.CDS.3992 | -
fatty-acid--CoA ligase (octadecanoate) | ATP + CoA + octadecanoate (n-C18:0) <-> AMP + Diphosphate + Stearoyl-CoA (n-C18:0CoA) | cytosol | 6.2.1.3 | g.208127.CDS.4824 or g.208127.CDS.4595 or g.208127.CDS.3992 or g.208127.CDS.5880 or g.208127.CDS.1137 or g.208127.CDS.60 or g.208127.CDS.2173 or g.208127.CDS.4536 or g.208127.CDS.3460 or g.208127.CDS.5350 or g.208127.CDS.2081 or g.208127.CDS.866 or g.208127.CDS.3720 or g.208127.CDS.709 or g.208127.CDS.1537 or g.208127.CDS.5293 or g.208127.CDS.4810 or g.208127.CDS.4613 or g.208127.CDS.3274 | -
fatty-acid--CoA ligase (octadecenoate) | ATP + CoA + octadecenoate (n-C18:1) <-> AMP + Octadecenoyl-CoA (n-C18:1CoA) + Diphosphate | cytosol | - | g.208127.CDS.4536 or g.208127.CDS.3460 or g.208127.CDS.5350 or g.208127.CDS.2081 or g.208127.CDS.866 or g.208127.CDS.3720 or g.208127.CDS.709 or g.208127.CDS.1537 or g.208127.CDS.5293 or g.208127.CDS.4613 or g.208127.CDS.4810 or g.208127.CDS.3274 or g.208127.CDS.4824 or g.208127.CDS.4595 or g.208127.CDS.3992 or g.208127.CDS.5880 or g.208127.CDS.1137 or g.208127.CDS.60 or g.208127.CDS.2173 | -
fatty-acid--CoA ligase (ANTEISO15) | ATP + CoA + Fatty acid (Anteiso-C15:0) <-> fa4coa,Anteiso-C15:0 CoA Anteisopentadecanoyl-CoA + AMP + Diphosphate | cytosol | - | g.208127.CDS.5350 or g.208127.CDS.2081 or g.208127.CDS.866 or g.208127.CDS.4536 or g.208127.CDS.3460 or g.208127.CDS.3720 or g.208127.CDS.5293 or g.208127.CDS.709 or g.208127.CDS.1537 or g.208127.CDS.3274 or g.208127.CDS.4613 or g.208127.CDS.4810 or g.208127.CDS.4824 or g.208127.CDS.4595 or g.208127.CDS.5880 or g.208127.CDS.3992 or g.208127.CDS.60 or g.208127.CDS.2173 or g.208127.CDS.1137 | -
fatty-acid--CoA ligase (ANTEISO17) | ATP + CoA + Fatty acid (Anteiso-C17:0) <-> fa12coa,Anteiso-C17:0 CoA Anteisoheptadecanoyl-CoA + AMP + Diphosphate | cytosol | - | g.208127.CDS.4613 or g.208127.CDS.4810 or g.208127.CDS.3274 or g.208127.CDS.5293 or g.208127.CDS.709 or g.208127.CDS.1537 or g.208127.CDS.3720 or g.208127.CDS.4536 or g.208127.CDS.3460 or g.208127.CDS.5350 or g.208127.CDS.2081 or g.208127.CDS.866 or g.208127.CDS.1137 or g.208127.CDS.60 or g.208127.CDS.2173 or g.208127.CDS.3992 or g.208127.CDS.4595 or g.208127.CDS.5880 or g.208127.CDS.4824 | -
fatty-acid--CoA ligase (ISO14) | ATP + CoA + Fatty acid (Iso-C14:0) <-> AMP + fa1coa,Iso-C14:0 CoA Isotetradecanoyl-CoA + Diphosphate | cytosol | - | g.208127.CDS.3274 or g.208127.CDS.4810 or g.208127.CDS.4613 or g.208127.CDS.709 or g.208127.CDS.1537 or g.208127.CDS.5293 or g.208127.CDS.3720 or g.208127.CDS.866 or g.208127.CDS.5350 or g.208127.CDS.2081 or g.208127.CDS.3460 or g.208127.CDS.4536 or g.208127.CDS.2173 or g.208127.CDS.60 or g.208127.CDS.1137 or g.208127.CDS.5880 or g.208127.CDS.3992 or g.208127.CDS.4595 or g.208127.CDS.4824 | -
fatty-acid--CoA ligase (ISO15) | ATP + CoA + Fatty acid (Iso-C15:0) <-> AMP + fa3coa,Iso-C15:0 CoA Isopentadecanoyl-CoA + Diphosphate | cytosol | - | g.208127.CDS.4824 or g.208127.CDS.5880 or g.208127.CDS.3992 or g.208127.CDS.4595 or g.208127.CDS.2173 or g.208127.CDS.60 or g.208127.CDS.1137 or g.208127.CDS.866 or g.208127.CDS.5350 or g.208127.CDS.2081 or g.208127.CDS.3460 or g.208127.CDS.4536 or g.208127.CDS.3720 or g.208127.CDS.1537 or g.208127.CDS.709 or g.208127.CDS.5293 or g.208127.CDS.3274 or g.208127.CDS.4810 or g.208127.CDS.4613 | -
fatty-acid--CoA ligase (ISO16) | ATP + CoA + Fatty acid (iso-C16:0) <-> AMP + fa6coa,Iso-C16:0 CoA Isohexadecanoyl-CoA + Diphosphate | cytosol | - | g.208127.CDS.3720 or g.208127.CDS.4536 or g.208127.CDS.3460 or g.208127.CDS.2081 or g.208127.CDS.5350 or g.208127.CDS.866 or g.208127.CDS.4613 or g.208127.CDS.4810 or g.208127.CDS.3274 or g.208127.CDS.709 or g.208127.CDS.1537 or g.208127.CDS.5293 or g.208127.CDS.5880 or g.208127.CDS.4595 or g.208127.CDS.3992 or g.208127.CDS.4824 or g.208127.CDS.1137 or g.208127.CDS.60 or g.208127.CDS.2173 | -
fatty-acid--CoA ligase (ISO17) | ATP + CoA + Fatty acid (Iso-C17:0) <-> AMP + fa11coa, Iso-C17:0 CoA Isoheptadecanoyl-CoA + Diphosphate | cytosol | - | g.208127.CDS.4595 or g.208127.CDS.3992 or g.208127.CDS.5880 or g.208127.CDS.4824 or g.208127.CDS.60 or g.208127.CDS.2173 or g.208127.CDS.1137 or g.208127.CDS.3720 or g.208127.CDS.2081 or g.208127.CDS.5350 or g.208127.CDS.866 or g.208127.CDS.4536 or g.208127.CDS.3460 or g.208127.CDS.3274 or g.208127.CDS.4810 or g.208127.CDS.4613 or g.208127.CDS.1537 or g.208127.CDS.709 or g.208127.CDS.5293 | -
3-hydroxyacyl-CoA dehydrogenase (acetoacetyl-CoA) | Acetoacetyl-CoA + H+ + NADH <-> (S)-3-hydroxybutanoyl-CoA(4-) + NAD+ | cytosol | 1.1.1.35 | ((g.208127.CDS.4618 or g.208127.CDS.383 or g.208127.CDS.4872 or g.208127.CDS.3751 or g.208127.CDS.2978 or g.208127.CDS.3993 or g.208127.CDS.4781 or g.208127.CDS.2059 or g.208127.CDS.4476) and unknown gene) or (g.208127.CDS.4872 or g.208127.CDS.383 or g.208127.CDS.2978 or g.208127.CDS.3751 or g.208127.CDS.4618 or g.208127.CDS.4781 or g.208127.CDS.2059 or g.208127.CDS.3993 or g.208127.CDS.4476) | -
3-hydroxyacyl-CoA dehydratase (3-hydroxybutanoyl-CoA) | (S)-3-hydroxybutanoyl-CoA(4-) <-> crotonoyl-CoA(4-) + H2O | cytosol | 4.2.1.150, 4.2.1.17, 4.2.1.55 | g.208127.CDS.423 or g.208127.CDS.4828 or g.208127.CDS.4684 or g.208127.CDS.4153 or g.208127.CDS.2562 or g.208127.CDS.552 or g.208127.CDS.4767 or g.208127.CDS.4368 or g.208127.CDS.4807 or g.208127.CDS.1669 or g.208127.CDS.4779 or g.208127.CDS.4178 or g.208127.CDS.384 or g.208127.CDS.4476 or g.208127.CDS.2457 or g.208127.CDS.4495 or g.208127.CDS.81 or g.208127.CDS.3993 or g.208127.CDS.97 or g.208127.CDS.3751 or g.208127.CDS.3546 or g.208127.CDS.4872 or g.208127.CDS.725 or g.208127.CDS.4618 | -
3-hydroxyacyl-CoA dehydrogenase (3-oxohexanoyl-CoA) | 3-Oxohexanoyl-CoA + H+ + NADH <-> (S)-3-Hydroxyhexanoyl-CoA + NAD+ | cytosol | 1.1.1.211, 1.1.1.35 | ((g.208127.CDS.4476 or g.208127.CDS.2059 or g.208127.CDS.4781 or g.208127.CDS.3993 or g.208127.CDS.4618 or g.208127.CDS.3751 or g.208127.CDS.2978 or g.208127.CDS.383 or g.208127.CDS.4872) and unknown gene) or (g.208127.CDS.4476 or g.208127.CDS.4781 or g.208127.CDS.2059 or g.208127.CDS.3993 or g.208127.CDS.4618 or g.208127.CDS.2978 or g.208127.CDS.3751 or g.208127.CDS.383 or g.208127.CDS.4872) | -
3-hydroxyacyl-CoA dehydrogenase (3-oxooctanoyl-CoA) | 3-Oxooctanoyl-CoA + H+ + NADH <-> (S)-3-Hydroxyoctanoyl-CoA + NAD+ | cytosol | 1.1.1.211, 1.1.1.35 | ((g.208127.CDS.4618 or g.208127.CDS.3751 or g.208127.CDS.2978 or g.208127.CDS.4872 or g.208127.CDS.383 or g.208127.CDS.4476 or g.208127.CDS.3993 or g.208127.CDS.2059 or g.208127.CDS.4781) and unknown gene) or (g.208127.CDS.3751 or g.208127.CDS.2978 or g.208127.CDS.383 or g.208127.CDS.4872 or g.208127.CDS.4618 or g.208127.CDS.4476 or g.208127.CDS.4781 or g.208127.CDS.3993 or g.208127.CDS.2059) | -
3-hydroxyacyl-CoA dehydratase (3-hydroxyoctanoyl-CoA) | (S)-3-Hydroxyoctanoyl-CoA <-> H2O + trans-Oct-2-enoyl-CoA | cytosol | 4.2.1.17, 4.2.1.74 | g.208127.CDS.4779 or g.208127.CDS.4178 or g.208127.CDS.4476 or g.208127.CDS.2457 or g.208127.CDS.4495 or g.208127.CDS.384 or g.208127.CDS.97 or g.208127.CDS.3993 or g.208127.CDS.81 or g.208127.CDS.3546 or g.208127.CDS.3751 or g.208127.CDS.4872 or g.208127.CDS.725 or g.208127.CDS.4618 or g.208127.CDS.4828 or g.208127.CDS.423 or g.208127.CDS.4684 or g.208127.CDS.552 or g.208127.CDS.2562 or g.208127.CDS.4767 or g.208127.CDS.4153 or g.208127.CDS.4368 or g.208127.CDS.4807 or g.208127.CDS.1669 | -
acyl-CoA dehydrogenase (octanoyl-CoA), reversed | H+ + NADH + trans-Oct-2-enoyl-CoA -> NAD+ + Octanoyl-CoA (n-C8:0CoA) | cytosol | - | g.208127.CDS.4066 or g.208127.CDS.3663 or g.208127.CDS.5311 | -
3-hydroxyacyl-CoA dehydrogenase (3-oxodecanoyl-CoA) | 3-Oxodecanoyl-CoA + H+ + NADH <-> (S)-3-Hydroxydecanoyl-CoA + NAD+ | cytosol | 1.1.1.211, 1.1.1.35 | (unknown gene and (g.208127.CDS.4781 or g.208127.CDS.3993 or g.208127.CDS.2059 or g.208127.CDS.4476 or g.208127.CDS.4618 or g.208127.CDS.383 or g.208127.CDS.4872 or g.208127.CDS.3751 or g.208127.CDS.2978)) or (g.208127.CDS.4618 or g.208127.CDS.2978 or g.208127.CDS.3751 or g.208127.CDS.383 or g.208127.CDS.4872 or g.208127.CDS.4476 or g.208127.CDS.4781 or g.208127.CDS.3993 or g.208127.CDS.2059) | -
3-hydroxyacyl-CoA dehydratase (3-hydroxydecanoyl-CoA) | (S)-3-Hydroxydecanoyl-CoA <-> trans-Dec-2-enoyl-CoA + H2O | cytosol | 4.2.1.17, 4.2.1.74 | g.208127.CDS.4684 or g.208127.CDS.2562 or g.208127.CDS.4767 or g.208127.CDS.4153 or g.208127.CDS.552 or g.208127.CDS.4828 or g.208127.CDS.423 or g.208127.CDS.1669 or g.208127.CDS.4807 or g.208127.CDS.4368 or g.208127.CDS.4495 or g.208127.CDS.2457 or g.208127.CDS.4476 or g.208127.CDS.384 or g.208127.CDS.97 or g.208127.CDS.3993 or g.208127.CDS.81 or g.208127.CDS.4779 or g.208127.CDS.4178 or g.208127.CDS.725 or g.208127.CDS.4618 or g.208127.CDS.3751 or g.208127.CDS.3546 or g.208127.CDS.4872 | -
acyl-CoA dehydrogenase (decanoyl-CoA), reversed | trans-Dec-2-enoyl-CoA + H+ + NADH -> Decanoyl-CoA (n-C10:0CoA) + NAD+ | cytosol | - | g.208127.CDS.5311 or g.208127.CDS.3663 or g.208127.CDS.4066 | -
3-hydroxyacyl-CoA dehydrogenase (3-oxododecanoyl-CoA) | 3-Oxododecanoyl-CoA + H+ + NADH <-> (S)-3-Hydroxydodecanoyl-CoA + NAD+ | cytosol | 1.1.1.211, 1.1.1.35 | (unknown gene and (g.208127.CDS.2978 or g.208127.CDS.3751 or g.208127.CDS.4872 or g.208127.CDS.383 or g.208127.CDS.4618 or g.208127.CDS.4476 or g.208127.CDS.3993 or g.208127.CDS.2059 or g.208127.CDS.4781)) or (g.208127.CDS.4476 or g.208127.CDS.2059 or g.208127.CDS.3993 or g.208127.CDS.4781 or g.208127.CDS.2978 or g.208127.CDS.3751 or g.208127.CDS.383 or g.208127.CDS.4872 or g.208127.CDS.4618) | -
3-hydroxyacyl-CoA dehydratase (3-hydroxydodecanoyl-CoA) | (S)-3-Hydroxydodecanoyl-CoA <-> trans-Dodec-2-enoyl-CoA + H2O | cytosol | 4.2.1.17, 4.2.1.74 | g.208127.CDS.4684 or g.208127.CDS.2562 or g.208127.CDS.4153 or g.208127.CDS.552 or g.208127.CDS.4767 or g.208127.CDS.423 or g.208127.CDS.4828 or g.208127.CDS.1669 or g.208127.CDS.4807 or g.208127.CDS.4368 or g.208127.CDS.384 or g.208127.CDS.2457 or g.208127.CDS.4495 or g.208127.CDS.4476 or g.208127.CDS.81 or g.208127.CDS.3993 or g.208127.CDS.97 or g.208127.CDS.4779 or g.208127.CDS.4178 or g.208127.CDS.725 or g.208127.CDS.4618 or g.208127.CDS.3546 or g.208127.CDS.3751 or g.208127.CDS.4872 | -
acyl-CoA dehydrogenase (dodecanoyl-CoA), reversed | trans-Dodec-2-enoyl-CoA + H+ + NADH -> Dodecanoyl-CoA (n-C12:0CoA) + NAD+ | cytosol | - | g.208127.CDS.5311 or g.208127.CDS.3663 or g.208127.CDS.4066 | -
3-hydroxyacyl-CoA dehydrogenase (3-oxotetradecanoyl-CoA) | 3-Oxotetradecanoyl-CoA + H+ + NADH <-> (S)-3-Hydroxytetradecanoyl-CoA + NAD+ | cytosol | 1.1.1.211, 1.1.1.35 | ((g.208127.CDS.4618 or g.208127.CDS.383 or g.208127.CDS.4872 or g.208127.CDS.2978 or g.208127.CDS.3751 or g.208127.CDS.4781 or g.208127.CDS.3993 or g.208127.CDS.2059 or g.208127.CDS.4476) and unknown gene) or (g.208127.CDS.4476 or g.208127.CDS.2059 or g.208127.CDS.3993 or g.208127.CDS.4781 or g.208127.CDS.3751 or g.208127.CDS.2978 or g.208127.CDS.4872 or g.208127.CDS.383 or g.208127.CDS.4618) | -
3-hydroxyacyl-CoA dehydratase (3-hydroxytetradecanoyl-CoA) | (S)-3-Hydroxytetradecanoyl-CoA <-> H2O + trans-Tetradec-2-enoyl-CoA | cytosol | 4.2.1.17, 4.2.1.74 | g.208127.CDS.4368 or g.208127.CDS.1669 or g.208127.CDS.4807 or g.208127.CDS.423 or g.208127.CDS.4828 or g.208127.CDS.4684 or g.208127.CDS.2562 or g.208127.CDS.4767 or g.208127.CDS.4153 or g.208127.CDS.552 or g.208127.CDS.3751 or g.208127.CDS.3546 or g.208127.CDS.4872 or g.208127.CDS.725 or g.208127.CDS.4618 or g.208127.CDS.4779 or g.208127.CDS.4178 or g.208127.CDS.384 or g.208127.CDS.4495 or g.208127.CDS.2457 or g.208127.CDS.4476 or g.208127.CDS.81 or g.208127.CDS.3993 or g.208127.CDS.97 | -
acyl-CoA dehydrogenase (tetradecanoyl-CoA), reversed | H+ + NADH + trans-Tetradec-2-enoyl-CoA -> NAD+ + Tetradecanoyl-CoA (n-C14:0CoA) | cytosol | - | g.208127.CDS.4066 or g.208127.CDS.3663 or g.208127.CDS.5311 | -
3-hydroxyacyl-CoA dehydrogenase (3-oxohexadecanoyl-CoA) | 3-oxopalmitoyl-CoA(4-) + H+ + NADH <-> (S)-3-Hydroxyhexadecanoyl-CoA + NAD+ | cytosol | 1.1.1.211, 1.1.1.35 | (unknown gene and (g.208127.CDS.2059 or g.208127.CDS.4781 or g.208127.CDS.3993 or g.208127.CDS.4476 or g.208127.CDS.383 or g.208127.CDS.4872 or g.208127.CDS.3751 or g.208127.CDS.2978 or g.208127.CDS.4618)) or (g.208127.CDS.2059 or g.208127.CDS.3993 or g.208127.CDS.4781 or g.208127.CDS.4476 or g.208127.CDS.4872 or g.208127.CDS.383 or g.208127.CDS.3751 or g.208127.CDS.2978 or g.208127.CDS.4618) | -
3-hydroxyacyl-CoA dehydratase (3-hydroxyhexadecanoyl-CoA) | (S)-3-Hydroxyhexadecanoyl-CoA <-> H2O + trans-Hexadec-2-enoyl-CoA | cytosol | 4.2.1.17, 4.2.1.74 | g.208127.CDS.423 or g.208127.CDS.4828 or g.208127.CDS.4684 or g.208127.CDS.2562 or g.208127.CDS.4767 or g.208127.CDS.4153 or g.208127.CDS.552 or g.208127.CDS.4368 or g.208127.CDS.1669 or g.208127.CDS.4807 or g.208127.CDS.4779 or g.208127.CDS.4178 or g.208127.CDS.384 or g.208127.CDS.4476 or g.208127.CDS.2457 or g.208127.CDS.4495 or g.208127.CDS.3993 or g.208127.CDS.81 or g.208127.CDS.97 or g.208127.CDS.3751 or g.208127.CDS.3546 or g.208127.CDS.4872 or g.208127.CDS.725 or g.208127.CDS.4618 | -
acyl-CoA dehydrogenase (hexadecanoyl-CoA), irreversible | H+ + trans-Hexadec-2-enoyl-CoA + NADH -> NAD+ + Palmitoyl-CoA (n-C16:0CoA) | cytosol | - | g.208127.CDS.4066 or g.208127.CDS.3663 or g.208127.CDS.5311 | -
3-hydroxyadipyl-CoA dehydrogenase (NADH) | (3S)-3-Hydroxyadipyl-CoA + NAD+ -> H+ + NADH + 3-Oxoadipyl-CoA | cytosol | 1.1.1.157, 1.1.1.35 | ((g.208127.CDS.4476 or g.208127.CDS.4781 or g.208127.CDS.3993 or g.208127.CDS.2059 or g.208127.CDS.4618 or g.208127.CDS.2978 or g.208127.CDS.3751 or g.208127.CDS.4872 or g.208127.CDS.383) and unknown gene) or (g.208127.CDS.4618 or g.208127.CDS.2978 or g.208127.CDS.3751 or g.208127.CDS.4872 or g.208127.CDS.383 or g.208127.CDS.4476 or g.208127.CDS.2059 or g.208127.CDS.3993 or g.208127.CDS.4781) | -
beta-ketoacyl-ACP synthase | Acetyl-ACP + H+ + Malonyl-[acyl-carrier protein] -> acyl carrier protein + Acetoacetyl-ACP + CO2 | cytosol | 2.3.1.-, 2.3.1.179, 2.3.1.180 | g.208127.CDS.1027 and g.208127.CDS.1468 | -
3-oxoacyl-[acyl-carrier-protein] reductase (n-C4:0) | Acetoacetyl-ACP + H+ + NADPH <-> (3R)-3-Hydroxyacyl-[acyl-carrier protein] + NADP+ | cytosol | 1.1.1.100 | g.208127.CDS.5198 or g.208127.CDS.5806 or g.208127.CDS.5456 or g.208127.CDS.377 or g.208127.CDS.2927 or g.208127.CDS.4999 or g.208127.CDS.4038 or g.208127.CDS.4948 or g.208127.CDS.5255 or g.208127.CDS.4113 or g.208127.CDS.4033 or g.208127.CDS.4485 or g.208127.CDS.5315 or g.208127.CDS.1092 or g.208127.CDS.4144 or g.208127.CDS.3026 or g.208127.CDS.1968 or g.208127.CDS.1501 or g.208127.CDS.5833 or g.208127.CDS.1771 or g.208127.CDS.2528 or g.208127.CDS.763 or g.208127.CDS.3345 or g.208127.CDS.1268 or g.208127.CDS.3129 or g.208127.CDS.3728 or g.208127.CDS.1132 or g.208127.CDS.3599 or g.208127.CDS.5619 or g.208127.CDS.1721 or g.208127.CDS.5843 | -
3-hydroxyacyl-[acyl-carrier-protein] dehydratase (n-C4:0) | (3R)-3-Hydroxyacyl-[acyl-carrier protein] -> But-2-enoyl-[acyl-carrier protein] + H2O | cytosol | 4.2.1.58 | g.208127.CDS.2518 | -
enoyl-[acyl-carrier-protein] reductase (NADH) (n-C4:0) | But-2-enoyl-[acyl-carrier protein] + H+ + NADH -> Butyryl-ACP (n-C4:0ACP) + NAD+ | cytosol | 2.3.1.- | g.208127.CDS.5371 or g.208127.CDS.186 | -
3-oxoacyl-[acyl-carrier-protein] synthase (n-C6:0) | Butyryl-ACP (n-C4:0ACP) + H+ + Malonyl-[acyl-carrier protein] -> 3-Oxohexanoyl-[acyl-carrier protein] + acyl carrier protein + CO2 | cytosol | 2.3.1.86 | g.208127.CDS.1027 and g.208127.CDS.1468 | -
3-oxoacyl-[acyl-carrier-protein] reductase (n-C6:0) | 3-Oxohexanoyl-[acyl-carrier protein] + H+ + NADPH <-> (R)-3-Hydroxyhexanoyl-[acyl-carrier protein] + NADP+ | cytosol | 1.1.1.100, 2.3.1.-, 2.3.1.85 | g.208127.CDS.1501 or g.208127.CDS.4144 or g.208127.CDS.3026 or g.208127.CDS.1968 or g.208127.CDS.4033 or g.208127.CDS.4485 or g.208127.CDS.5315 or g.208127.CDS.1092 or g.208127.CDS.4948 or g.208127.CDS.4038 or g.208127.CDS.5255 or g.208127.CDS.4113 or g.208127.CDS.5456 or g.208127.CDS.377 or g.208127.CDS.4999 or g.208127.CDS.2927 or g.208127.CDS.5806 or g.208127.CDS.5198 or g.208127.CDS.1721 or g.208127.CDS.5843 or g.208127.CDS.5619 or g.208127.CDS.3599 or g.208127.CDS.3728 or g.208127.CDS.1132 or g.208127.CDS.3129 or g.208127.CDS.1268 or g.208127.CDS.763 or g.208127.CDS.3345 or g.208127.CDS.1771 or g.208127.CDS.5833 or g.208127.CDS.2528 | -
3-hydroxyacyl-[acyl-carrier-protein] dehydratase (n-C6:0) | (R)-3-Hydroxyhexanoyl-[acyl-carrier protein] -> H2O + trans-Hex-2-enoyl-[acyl-carrier protein] | cytosol | 2.3.1.-, 2.3.1.85, 2.3.1.86 | g.208127.CDS.2518 | -
enoyl-[acyl-carrier-protein] reductase (NADH) (n-C6:0) | H+ + NADH + trans-Hex-2-enoyl-[acyl-carrier protein] -> Hexanoyl-ACP (n-C6:0ACP) + NAD+ | cytosol | 2.3.1.- | g.208127.CDS.186 or g.208127.CDS.5371 | -
3-oxoacyl-[acyl-carrier-protein] synthase (n-C8:0) | H+ + Hexanoyl-ACP (n-C6:0ACP) + Malonyl-[acyl-carrier protein] -> 3-Oxooctanoyl-[acyl-carrier protein] + acyl carrier protein + CO2 | cytosol | 2.3.1.86 | g.208127.CDS.1468 and g.208127.CDS.1027 | -
3-oxoacyl-[acyl-carrier-protein] reductase (n-C8:0) | 3-Oxooctanoyl-[acyl-carrier protein] + H+ + NADPH <-> (R)-3-Hydroxyoctanoyl-[acyl-carrier protein] + NADP+ | cytosol | 1.1.1.100, 2.3.1.-, 2.3.1.85 | g.208127.CDS.4144 or g.208127.CDS.3026 or g.208127.CDS.1968 or g.208127.CDS.1501 or g.208127.CDS.4485 or g.208127.CDS.5315 or g.208127.CDS.4033 or g.208127.CDS.1092 or g.208127.CDS.5456 or g.208127.CDS.377 or g.208127.CDS.4999 or g.208127.CDS.2927 or g.208127.CDS.4038 or g.208127.CDS.4948 or g.208127.CDS.4113 or g.208127.CDS.5255 or g.208127.CDS.5198 or g.208127.CDS.5806 or g.208127.CDS.5619 or g.208127.CDS.1721 or g.208127.CDS.5843 or g.208127.CDS.1132 or g.208127.CDS.3728 or g.208127.CDS.3599 or g.208127.CDS.1268 or g.208127.CDS.3129 or g.208127.CDS.1771 or g.208127.CDS.5833 or g.208127.CDS.2528 or g.208127.CDS.763 or g.208127.CDS.3345 | -
3-hydroxyacyl-[acyl-carrier-protein] dehydratase (n-C8:0) | (R)-3-Hydroxyoctanoyl-[acyl-carrier protein] -> H2O + trans-Oct-2-enoyl-[acyl-carrier protein] | cytosol | 2.3.1.-, 2.3.1.85, 2.3.1.86 | g.208127.CDS.2518 | -
enoyl-[acyl-carrier-protein] reductase (NADH) (n-C8:0) | H+ + NADH + trans-Oct-2-enoyl-[acyl-carrier protein] -> NAD+ + Octanoyl-ACP (n-C8:0ACP) | cytosol | 2.3.1.- | g.208127.CDS.5371 or g.208127.CDS.186 | -
3-oxoacyl-[acyl-carrier-protein] synthase (n-C10:0) | H+ + Malonyl-[acyl-carrier protein] + Octanoyl-ACP (n-C8:0ACP) -> 3-Oxodecanoyl-[acyl-carrier protein] + acyl carrier protein + CO2 | cytosol | 2.3.1.86 | g.208127.CDS.1027 and g.208127.CDS.1468 | -
3-oxoacyl-[acyl-carrier-protein] reductase (n-C10:0) | 3-Oxodecanoyl-[acyl-carrier protein] + H+ + NADPH <-> (R)-3-Hydroxydecanoyl-[acyl-carrier protein] + NADP+ | cytosol | 1.1.1.100, 2.3.1.-, 2.3.1.85 | g.208127.CDS.4144 or g.208127.CDS.3026 or g.208127.CDS.1968 or g.208127.CDS.1501 or g.208127.CDS.4485 or g.208127.CDS.5315 or g.208127.CDS.4033 or g.208127.CDS.1092 or g.208127.CDS.5456 or g.208127.CDS.4999 or g.208127.CDS.377 or g.208127.CDS.2927 or g.208127.CDS.4948 or g.208127.CDS.4038 or g.208127.CDS.4113 or g.208127.CDS.5255 or g.208127.CDS.5198 or g.208127.CDS.5806 or g.208127.CDS.5619 or g.208127.CDS.1721 or g.208127.CDS.5843 or g.208127.CDS.3728 or g.208127.CDS.1132 or g.208127.CDS.3599 or g.208127.CDS.1268 or g.208127.CDS.3129 or g.208127.CDS.2528 or g.208127.CDS.1771 or g.208127.CDS.5833 or g.208127.CDS.763 or g.208127.CDS.3345 | -
3-hydroxyacyl-[acyl-carrier-protein] dehydratase (n-C10:0) | (R)-3-Hydroxydecanoyl-[acyl-carrier protein] -> H2O + trans-Dec-2-enoyl-[acyl-carrier protein] | cytosol | 2.3.1.-, 2.3.1.85, 2.3.1.86 | g.208127.CDS.2518 | -
enoyl-[acyl-carrier-protein] reductase (NADH) (n-C10:0) | H+ + NADH + trans-Dec-2-enoyl-[acyl-carrier protein] -> Decanoyl-ACP (n-C10:0ACP) + NAD+ | cytosol | 2.3.1.- | g.208127.CDS.186 or g.208127.CDS.5371 | -
3-oxoacyl-[acyl-carrier-protein] synthase (n-C12:0) | Decanoyl-ACP (n-C10:0ACP) + H+ + Malonyl-[acyl-carrier protein] -> 3-Oxododecanoyl-[acyl-carrier protein] + acyl carrier protein + CO2 | cytosol | 2.3.1.86 | g.208127.CDS.1027 and g.208127.CDS.1468 | -
3-oxoacyl-[acyl-carrier-protein] reductase (n-C12:0) | 3-Oxododecanoyl-[acyl-carrier protein] + H+ + NADPH <-> (R)-3-Hydroxydodecanoyl-[acyl-carrier protein] + NADP+ | cytosol | 1.1.1.100, 2.3.1.-, 2.3.1.85 | g.208127.CDS.2927 or g.208127.CDS.377 or g.208127.CDS.4999 or g.208127.CDS.5456 or g.208127.CDS.4113 or g.208127.CDS.5255 or g.208127.CDS.4038 or g.208127.CDS.4948 or g.208127.CDS.5198 or g.208127.CDS.5806 or g.208127.CDS.1968 or g.208127.CDS.3026 or g.208127.CDS.4144 or g.208127.CDS.1501 or g.208127.CDS.1092 or g.208127.CDS.4485 or g.208127.CDS.5315 or g.208127.CDS.4033 or g.208127.CDS.1268 or g.208127.CDS.3129 or g.208127.CDS.1771 or g.208127.CDS.2528 or g.208127.CDS.5833 or g.208127.CDS.3345 or g.208127.CDS.763 or g.208127.CDS.5619 or g.208127.CDS.5843 or g.208127.CDS.1721 or g.208127.CDS.1132 or g.208127.CDS.3728 or g.208127.CDS.3599 | -
3-hydroxyacyl-[acyl-carrier-protein] dehydratase (n-C12:0) | (R)-3-Hydroxydodecanoyl-[acyl-carrier protein] -> H2O + trans-Dodec-2-enoyl-[acyl-carrier protein] | cytosol | 2.3.1.-, 2.3.1.85, 2.3.1.86 | g.208127.CDS.2518 | -
enoyl-[acyl-carrier-protein] reductase (NADH) (n-C12:0) | H+ + NADH + trans-Dodec-2-enoyl-[acyl-carrier protein] -> Dodecanoyl-ACP (n-C12:0ACP) + NAD+ | cytosol | 2.3.1.- | g.208127.CDS.186 or g.208127.CDS.5371 | -
enoyl-[acyl-carrier-protein] reductase (NADPH) (n-C12:0) | H+ + NADPH + trans-Dodec-2-enoyl-[acyl-carrier protein] -> Dodecanoyl-ACP (n-C12:0ACP) + NADP+ | cytosol | 2.3.1.86 | g.208127.CDS.3467 or g.208127.CDS.918 | -
enoyl-[acyl-carrier-protein] reductase (NADPH) (n-C10:0) | H+ + NADPH + trans-Dec-2-enoyl-[acyl-carrier protein] -> Decanoyl-ACP (n-C10:0ACP) + NADP+ | cytosol | 2.3.1.86 | g.208127.CDS.3467 or g.208127.CDS.918 | -
enoyl-[acyl-carrier-protein] reductase (NADPH) (n-C8:0) | H+ + NADPH + trans-Oct-2-enoyl-[acyl-carrier protein] -> NADP+ + Octanoyl-ACP (n-C8:0ACP) | cytosol | 2.3.1.86 | g.208127.CDS.918 or g.208127.CDS.3467 | -
enoyl-[acyl-carrier-protein] reductase (NADPH) (n-C6:0) | H+ + NADPH + trans-Hex-2-enoyl-[acyl-carrier protein] -> Hexanoyl-ACP (n-C6:0ACP) + NADP+ | cytosol | 2.3.1.86 | g.208127.CDS.3467 or g.208127.CDS.918 | -
enoyl-[acyl-carrier-protein] reductase (NADPH) (n-C4:0) | But-2-enoyl-[acyl-carrier protein] + H+ + NADPH -> Butyryl-ACP (n-C4:0ACP) + NADP+ | cytosol | 2.3.1.86 | g.208127.CDS.3467 or g.208127.CDS.918 | -